Fatty acid synthesis in Salmonella enterica subsp enterica serovar Newport str CVM 35185
Subsystem of AGORA2 Salmonella enterica subsp enterica serovar Newport str CVM 35185, a genome-scale metabolic model of Salmonella enterica subsp enterica serovar Newport str CVM 35185, version 2.01. It holds 131 reactions and 12 genes.

1. 2-methylpropionyl-ACPmalonyl-[acyl-carrier-protein] C-acyltransferase (decarboxylating) (3OAS2M3), EC 2.3.1.41
   2-methylpropionyl-ACP,isobutyryl-ACP + H+ + Malonyl-[acyl-carrier protein] → 4-methyl-3-oxo-pentanoyl-ACP + acyl carrier protein + CO2  (cytosol)
   Genes: SEEN185_RS31330 and SEEN185_RS31310

2. 4-methyl-3-oxo-pentanoyl-ACPNADP+ oxidoreductase (3OAR4M5), EC 1.1.1.100
   4-methyl-3-oxo-pentanoyl-ACP + H+ + NADPH ⇌ 4-methyl-3-hydroxy-pentanoyl-ACP + NADP+  (cytosol)
   Genes: SEEN185_RS31320 or SEEN185_RS42360

3. 3-methylbutanoyl-ACPmalonyl-[acyl-carrier-protein] C-acyltransferase (decarboxylating) (3OAS3M4), EC 2.3.1.41
   3-methylbutanoyl-ACP,isovaleryl-ACP + H+ + Malonyl-[acyl-carrier protein] → 5-methyl-3-oxo-hexanoyl-ACP + acyl carrier protein + CO2  (cytosol)
   Genes: SEEN185_RS31310 and SEEN185_RS31330

4. 5-methyl-3-oxo-hexanoyl-ACPNADP+ oxidoreductase (3OAR5M6), EC 1.1.1.100
   5-methyl-3-oxo-hexanoyl-ACP + H+ + NADPH ⇌ 5-methyl-3-hydroxy-hexanoyl-ACP + NADP+  (cytosol)
   Genes: SEEN185_RS42360 or SEEN185_RS31320

5. 5-methyl-3-hydroxy-hexanoyl-ACP hydro-lyase (3HAD5M6), EC 4.2.1.59
   5-methyl-3-hydroxy-hexanoyl-ACP → 5-methyl-trans-hex-2-enoyl-ACP + H2O  (cytosol)

6. 5-methyl-trans-hex-2-enoyl-ACPNAD+ oxidoreductase (A-specific) (EAR5M6x), EC 1.3.1.9
   5-methyl-trans-hex-2-enoyl-ACP + H+ + NADH → 5-methyl-hexanoyl-ACP + NAD+  (cytosol)
   Genes: SEEN185_RS44795

7. 5-methyl-hexanoyl-ACPmalonyl-[acyl-carrier-protein] C-acyltransferase (decarboxylating) (3OAS5M6), EC 2.3.1.41
   5-methyl-hexanoyl-ACP + H+ + Malonyl-[acyl-carrier protein] → 7-methyl-3-oxo-octanoyl-ACP + acyl carrier protein + CO2  (cytosol)
   Genes: SEEN185_RS31330 and SEEN185_RS31310

8. 7-methyl-3-oxo-octanoyl-ACPNADP+ oxidoreductase (3OAR7M8), EC 1.1.1.100
   7-methyl-3-oxo-octanoyl-ACP + H+ + NADPH ⇌ 7-methyl-3-hydroxy-octanoyl-ACP + NADP+  (cytosol)
   Genes: SEEN185_RS31320 or SEEN185_RS42360

9. 7-methyl-3-hydroxy-octanoyl-ACP hydro-lyase (3HAD7M8), EC 4.2.1.59
   7-methyl-3-hydroxy-octanoyl-ACP → 7-methyl-trans-oct-2-enoyl-ACP + H2O  (cytosol)

10. 7-methyl-trans-oct-2-enoyl-ACPNAD+ oxidoreductase (A-specific) (EAR7M8x), EC 1.3.1.9
   7-methyl-trans-oct-2-enoyl-ACP + H+ + NADH → 7-methyl-octanoyl-ACP + NAD+  (cytosol)
   Genes: SEEN185_RS44795

11. 7-methyl-octanoyl-ACPmalonyl-[acyl-carrier-protein] C-acyltransferase (decarboxylating) (3OAS7M8), EC 2.3.1.41
   7-methyl-octanoyl-ACP + H+ + Malonyl-[acyl-carrier protein] → 9-methyl-3-oxo-decanoyl-ACP + acyl carrier protein + CO2  (cytosol)
   Genes: SEEN185_RS31330 and SEEN185_RS31310

12. 9-methyl-3-oxo-decanoyl-ACPNADP+ oxidoreductase (3OAR9M10), EC 1.1.1.100
   9-methyl-3-oxo-decanoyl-ACP + H+ + NADPH ⇌ 9-methyl-3-hydroxy-decanoyl-ACP + NADP+  (cytosol)
   Genes: SEEN185_RS31320 or SEEN185_RS42360

13. 9-methyl-3-hydroxy-decanoyl-ACP hydro-lyase (3HAD9M10), EC 4.2.1.59
   9-methyl-3-hydroxy-decanoyl-ACP → 9-methyl-trans-dec-2-enoyl-ACP + H2O  (cytosol)

14. 9-methyl-trans-dec-2-enoyl-ACPNAD+ oxidoreductase (A-specific) (EAR9M10x), EC 1.3.1.9
   9-methyl-trans-dec-2-enoyl-ACP + H+ + NADH → 9-methyl-decanoyl-ACP + NAD+  (cytosol)
   Genes: SEEN185_RS44795

15. 9-methyl-decanoyl-ACPmalonyl-[acyl-carrier-protein] C-acyltransferase (decarboxylating) (3OAS9M10), EC 2.3.1.41
   9-methyl-decanoyl-ACP + H+ + Malonyl-[acyl-carrier protein] → 11-methyl-3-oxo-dodecanoyl-ACP + acyl carrier protein + CO2  (cytosol)
   Genes: SEEN185_RS31330 and SEEN185_RS31310

16. 11-methyl-3-oxo-dodecanoyl-ACPNADP+ oxidoreductase (3OAR11M12), EC 1.1.1.100
   11-methyl-3-oxo-dodecanoyl-ACP + H+ + NADPH ⇌ 11-methyl-3-hydroxy-dodecanoyl-ACP + NADP+  (cytosol)
   Genes: SEEN185_RS31320 or SEEN185_RS42360

17. 11-methyl-3-hydroxy-dodecanoyl-ACP hydro-lyase (3HAD11M12), EC 4.2.1.59
   11-methyl-3-hydroxy-dodecanoyl-ACP → 11-methyl-trans-dodec-2-enoyl-ACP + H2O  (cytosol)

18. 11-methyl-trans-dodec-2-enoyl-ACPNAD+ oxidoreductase (A-specific) (EAR11M12x), EC 1.3.1.9
   11-methyl-trans-dodec-2-enoyl-ACP + H+ + NADH → 11-methyl-dodecanoyl-ACP + NAD+  (cytosol)
   Genes: SEEN185_RS44795

19. 11-methyl-dodecanoyl-ACPmalonyl-[acyl-carrier-protein] C-acyltransferase (decarboxylating) (3OAS11M12), EC 2.3.1.41
   11-methyl-dodecanoyl-ACP + H+ + Malonyl-[acyl-carrier protein] → 13-methyl-3-oxo-tetra-decanoyl-ACP + acyl carrier protein + CO2  (cytosol)
   Genes: SEEN185_RS31330 and SEEN185_RS31310

20. 13-methyl-3-oxo-tetra-decanoyl-ACPNADP+ oxidoreductase (3OAR13M14), EC 1.1.1.100
   13-methyl-3-oxo-tetra-decanoyl-ACP + H+ + NADPH ⇌ 13-methyl-3-hydroxy-tetra-decanoyl-ACP + NADP+  (cytosol)
   Genes: SEEN185_RS31320 or SEEN185_RS42360

21. 13-methyl-3-hydroxy-tetra-decanoyl-ACP hydro-lyase (3HAD13M14), EC 4.2.1.59
   13-methyl-3-hydroxy-tetra-decanoyl-ACP → 13-methyl-trans-tetra-dec-2-enoyl-ACP + H2O  (cytosol)

22. 13-methyl-trans-tetra-dec-2-enoyl-ACPNAD+ oxidoreductase (A-specific) (EAR13M14x), EC 1.3.1.9
   13-methyl-trans-tetra-dec-2-enoyl-ACP + H+ + NADH → 13-methyl-tetra-decanoyl-ACP + NAD+  (cytosol)
   Genes: SEEN185_RS44795

23. 13-methyl-tetra-decanoyl-ACPmalonyl-[acyl-carrier-protein] C-acyltransferase (decarboxylating) (3OAS13M14), EC 2.3.1.41
   13-methyl-tetra-decanoyl-ACP + H+ + Malonyl-[acyl-carrier protein] → 15-methyl-3-oxo-hexa-decanoyl-ACP + acyl carrier protein + CO2  (cytosol)
   Genes: SEEN185_RS31330 and SEEN185_RS31310

24. 15-methyl-3-oxo-hexa-decanoyl-ACPNADP+ oxidoreductase (3OAR15M16), EC 1.1.1.100
   15-methyl-3-oxo-hexa-decanoyl-ACP + H+ + NADPH ⇌ 15-methyl-3-hydroxy-hexa-decanoyl-ACP + NADP+  (cytosol)
   Genes: SEEN185_RS42360 or SEEN185_RS31320

25. 15-methyl-3-hydroxy-hexa-decanoyl-ACP hydro-lyase (3HAD15M16), EC 4.2.1.59
   15-methyl-3-hydroxy-hexa-decanoyl-ACP → 15-methyl-trans-hexa-dec-2-enoyl-ACP + H2O  (cytosol)

26. 15-methyl-trans-hexa-dec-2-enoyl-ACPNAD+ oxidoreductase (A-specific) (EAR15M16x), EC 1.3.1.9
   15-methyl-trans-hexa-dec-2-enoyl-ACP + H+ + NADH → 15-methyl-hexa-decanoyl-ACP + NAD+  (cytosol)
   Genes: SEEN185_RS44795

27. 4-methyl-3-oxo-hexanoyl-ACPmalonyl-[acyl-carrier-protein] C-acyltransferase (decarboxylating) (3OAS4M3O6), EC 2.3.1.41
   2-methylbutanoyl-ACP,2-methylbutyryl-ACP + H+ + Malonyl-[acyl-carrier protein] → 4-methyl-3-oxo-hexanoyl-ACP + acyl carrier protein + CO2  (cytosol)
   Genes: SEEN185_RS31330 and SEEN185_RS31310

28. 4-methyl-3-oxo-hexanoyl-ACPNADP+ oxidoreductase (3OAR4M6), EC 1.1.1.100
   4-methyl-3-oxo-hexanoyl-ACP + H+ + NADPH ⇌ 4-methyl-3-hydroxy-hexanoyl-ACP + NADP+  (cytosol)
   Genes: SEEN185_RS42360 or SEEN185_RS31320

29. 4-methyl-3-hydroxy-hexanoyl-ACP hydro-lyase (3HAD4M6), EC 4.2.1.59
   4-methyl-3-hydroxy-hexanoyl-ACP → 4-methyl-trans-hex-2-enoyl-ACP + H2O  (cytosol)

30. 4-methyl-trans-hex-2-enoyl-ACPNAD+ oxidoreductase (A-specific) (EAR4M6x), EC 1.3.1.9
   4-methyl-trans-hex-2-enoyl-ACP + H+ + NADH → 4-methyl-hexanoyl-ACP + NAD+  (cytosol)
   Genes: SEEN185_RS44795

31. 4-methyl-hexanoyl-ACPmalonyl-[acyl-carrier-protein] C-acyltransferase (decarboxylating) (3OAS4M6), EC 2.3.1.41
   4-methyl-hexanoyl-ACP + H+ + Malonyl-[acyl-carrier protein] → 6-methyl-3-oxo-octanoyl-ACP + acyl carrier protein + CO2  (cytosol)
   Genes: SEEN185_RS31330 and SEEN185_RS31310

32. 6-methyl-3-oxo-octanoyl-ACPNADP+ oxidoreductase (3OAR6M8), EC 1.1.1.100
   6-methyl-3-oxo-octanoyl-ACP + H+ + NADPH ⇌ 6-methyl-3-hydroxy-octanoyl-ACP + NADP+  (cytosol)
   Genes: SEEN185_RS31320 or SEEN185_RS42360

33. 6-methyl-3-hydroxy-octanoyl-ACP hydro-lyase (3HAD6M8), EC 4.2.1.59
   6-methyl-3-hydroxy-octanoyl-ACP → 6-methyl-trans-oct-2-enoyl-ACP + H2O  (cytosol)

34. 6-methyl-trans-oct-2-enoyl-ACPNAD+ oxidoreductase (A-specific) (EAR6M8x), EC 1.3.1.9
   6-methyl-trans-oct-2-enoyl-ACP + H+ + NADH → 6-methyl-octanoyl-ACP + NAD+  (cytosol)
   Genes: SEEN185_RS44795

35. 6-methyl-octanoyl-ACPmalonyl-[acyl-carrier-protein] C-acyltransferase (decarboxylating) (3OAS6M8), EC 2.3.1.41
   6-methyl-octanoyl-ACP + H+ + Malonyl-[acyl-carrier protein] → 8-methyl-3-oxo-decanoyl-ACP + acyl carrier protein + CO2  (cytosol)
   Genes: SEEN185_RS31310 and SEEN185_RS31330

36. 8-methyl-3-oxo-decanoyl-ACPNADP+ oxidoreductase (3OAR8M10), EC 1.1.1.100
   8-methyl-3-oxo-decanoyl-ACP + H+ + NADPH ⇌ 8-methyl-3-hydroxy-decanoyl-ACP + NADP+  (cytosol)
   Genes: SEEN185_RS42360 or SEEN185_RS31320

37. 8-methyl-3-hydroxy-decanoyl-ACP hydro-lyase (3HAD8M10), EC 4.2.1.59
   8-methyl-3-hydroxy-decanoyl-ACP → 8-methyl-trans-dec-2-enoyl-ACP + H2O  (cytosol)

38. 8-methyl-trans-dec-2-enoyl-ACPNAD+ oxidoreductase (A-specific) (EAR8M10x), EC 1.3.1.9
   8-methyl-trans-dec-2-enoyl-ACP + H+ + NADH → 8-methyl-decanoyl-ACP + NAD+  (cytosol)
   Genes: SEEN185_RS44795

39. 8-methyl-decanoyl-ACPmalonyl-[acyl-carrier-protein] C-acyltransferase (decarboxylating) (3OAS8M10), EC 2.3.1.41
   8-methyl-decanoyl-ACP + H+ + Malonyl-[acyl-carrier protein] → 10-methyl-3-oxo-dodecanoyl-ACP + acyl carrier protein + CO2  (cytosol)
   Genes: SEEN185_RS31330 and SEEN185_RS31310

40. 10-methyl-3-oxo-dodecanoyl-ACPNADP+ oxidoreductase (3OAR10M12), EC 1.1.1.100
   10-methyl-3-oxo-dodecanoyl-ACP + H+ + NADPH ⇌ 10-methyl-3-hydroxy-dodecanoyl-ACP + NADP+  (cytosol)
   Genes: SEEN185_RS42360 or SEEN185_RS31320

41. 10-methyl-3-hydroxy-dodecanoyl-ACP hydro-lyase (3HAD10M12), EC 4.2.1.59
   10-methyl-3-hydroxy-dodecanoyl-ACP → 10-methyl-trans-dodec-2-enoyl-ACP + H2O  (cytosol)

42. 10-methyl-trans-dodec-2-enoyl-ACPNAD+ oxidoreductase (A-specific) (EAR10M12x), EC 1.3.1.9
   10-methyl-trans-dodec-2-enoyl-ACP + H+ + NADH → 10-methyl-dodecanoyl-ACP + NAD+  (cytosol)
   Genes: SEEN185_RS44795

43. 10-methyl-dodecanoyl-ACPmalonyl-[acyl-carrier-protein] C-acyltransferase (decarboxylating) (3OAS10M12), EC 2.3.1.41
   10-methyl-dodecanoyl-ACP + H+ + Malonyl-[acyl-carrier protein] → 12-methyl-3-oxo-tetra-decanoyl-ACP + acyl carrier protein + CO2  (cytosol)
   Genes: SEEN185_RS31310 and SEEN185_RS31330

44. 12-methyl-3-oxo-tetra-decanoyl-ACPNADP+ oxidoreductase (3OAR12M14), EC 1.1.1.100
   12-methyl-3-oxo-tetra-decanoyl-ACP + H+ + NADPH ⇌ 12-methyl-3-hydroxy-tetra-decanoyl-ACP + NADP+  (cytosol)
   Genes: SEEN185_RS42360 or SEEN185_RS31320

45. 12-methyl-3-hydroxy-tetra-decanoyl-ACP hydro-lyase (3HAD12M14), EC 4.2.1.59
   12-methyl-3-hydroxy-tetra-decanoyl-ACP → 12-methyl-trans-tetra-dec-2-enoyl-ACP + H2O  (cytosol)

46. 12-methyl-trans-tetra-dec-2-enoyl-ACPNAD+ oxidoreductase (A-specific) (EAR12M14x), EC 1.3.1.9
   12-methyl-trans-tetra-dec-2-enoyl-ACP + H+ + NADH → 12-methyl-tetra-decanoyl-ACP + NAD+  (cytosol)
   Genes: SEEN185_RS44795

47. 12-methyl-tetra-decanoyl-ACPmalonyl-[acyl-carrier-protein] C-acyltransferase (decarboxylating) (3OAS12M14), EC 2.3.1.41
   12-methyl-tetra-decanoyl-ACP + H+ + Malonyl-[acyl-carrier protein] → 14-methyl-3-oxo-hexa-decanoyl-ACP + acyl carrier protein + CO2  (cytosol)
   Genes: SEEN185_RS31310 and SEEN185_RS31330

48. 14-methyl-3-oxo-hexa-decanoyl-ACPNADP+ oxidoreductase (3OAR14M16), EC 1.1.1.100
   14-methyl-3-oxo-hexa-decanoyl-ACP + H+ + NADPH ⇌ 14-methyl-3-hydroxy-hexa-decanoyl-ACP + NADP+  (cytosol)
   Genes: SEEN185_RS42360 or SEEN185_RS31320

49. 14-methyl-3-hydroxy-hexa-decanoyl-ACP hydro-lyase (3HAD14M16), EC 4.2.1.59
   14-methyl-3-hydroxy-hexa-decanoyl-ACP → 14-methyl-trans-hexa-dec-2-enoyl-ACP + H2O  (cytosol)

50. 14-methyl-trans-hexa-dec-2-enoyl-ACPNAD+ oxidoreductase (A-specific) (EAR14M16x), EC 1.3.1.9
   14-methyl-trans-hexa-dec-2-enoyl-ACP + H+ + NADH → 14-methyl-hexa-decanoyl-ACP + NAD+  (cytosol)
   Genes: SEEN185_RS44795

51. 10-methyl-trans-undec-2-enoyl-ACPNAD+ oxidoreductase (A-specific) (EAR10M11x), EC 1.3.1.9
   10-methyl-trans-undec-2-enoyl-ACP + H+ + NADH → 10-methyl-undecanoyl-ACP + NAD+  (cytosol)
   Genes: SEEN185_RS44795

52. 10-methyl-undecanoyl-ACPmalonyl-[acyl-carrier-protein] C-acyltransferase (decarboxylating) (3OAS10M11), EC 2.3.1.41
   10-methyl-undecanoyl-ACP + H+ + Malonyl-[acyl-carrier protein] → 12-methyl-3-oxo-tridecanoyl-ACP + acyl carrier protein + CO2  (cytosol)
   Genes: SEEN185_RS31310 and SEEN185_RS31330

53. 12-methyl-3-oxo-tridecanoyl-ACPNADP+ oxidoreductase (3OAR12M13), EC 1.1.1.100
   12-methyl-3-oxo-tridecanoyl-ACP + H+ + NADPH ⇌ 12-methyl-3-hydroxy-tridecanoyl-ACP + NADP+  (cytosol)
   Genes: SEEN185_RS42360 or SEEN185_RS31320

54. 12-methyl-trans-tridec-2-enoyl-ACPNAD+ oxidoreductase (A-specific) (EAR12M13x), EC 1.3.1.9
   12-methyl-trans-tridec-2-enoyl-ACP + H+ + NADH → 12-methyl-tridecanoyl-ACP + NAD+  (cytosol)
   Genes: SEEN185_RS44795

55. 12-methyl-tridecanoyl-ACPmalonyl-[acyl-carrier-protein] C-acyltransferase (decarboxylating) (3OAS12M13), EC 2.3.1.41
   12-methyl-tridecanoyl-ACP + H+ + Malonyl-[acyl-carrier protein] → 14-methyl-3-oxo-pentadecanoyl-ACP + acyl carrier protein + CO2  (cytosol)
   Genes: SEEN185_RS31310 and SEEN185_RS31330

56. 14-methyl-3-oxo-pentadecanoyl-ACPNADP+ oxidoreductase (3OAR14M15), EC 1.1.1.100
   14-methyl-3-oxo-pentadecanoyl-ACP + H+ + NADPH ⇌ 14-methyl-3-hydroxy-pentadecanoyl-ACP + NADP+  (cytosol)
   Genes: SEEN185_RS42360 or SEEN185_RS31320

57. 14-methyl-trans-pentadec-2-enoyl-ACPNAD+ oxidoreductase (A-specific) (EAR14M15x), EC 1.3.1.9
   14-methyl-trans-pentadec-2-enoyl-ACP + H+ + NADH → 14-methyl-pentadecanoyl-ACP + NAD+  (cytosol)
   Genes: SEEN185_RS44795

58. 4-methyl-trans-pent-2-enoyl-ACPNAD+ oxidoreductase (A-specific) (EAR4M5x), EC 1.3.1.9
   4-methyl-trans-pent-2-enoyl-ACP + H+ + NADH → 4-methyl-pentanoyl-ACP + NAD+  (cytosol)
   Genes: SEEN185_RS44795

59. 4-methyl-pentanoyl-ACPmalonyl-[acyl-carrier-protein] C-acyltransferase (decarboxylating) (3OAS4M5), EC 2.3.1.41
   4-methyl-pentanoyl-ACP + H+ + Malonyl-[acyl-carrier protein] → 6-methyl-3-oxo-heptanoyl-ACP + acyl carrier protein + CO2  (cytosol)
   Genes: SEEN185_RS31310 and SEEN185_RS31330

60. 6-methyl-3-oxo-heptanoyl-ACPNADP+ oxidoreductase (3OAR6M7), EC 1.1.1.100
   6-methyl-3-oxo-heptanoyl-ACP + H+ + NADPH ⇌ 6-methyl-3-hydroxy-heptanoyl-ACP + NADP+  (cytosol)
   Genes: SEEN185_RS31320 or SEEN185_RS42360

61. 6-methyl-trans-hept-2-enoyl-ACPNAD+ oxidoreductase (A-specific) (EAR6M7x), EC 1.3.1.9
   6-methyl-trans-hept-2-enoyl-ACP + H+ + NADH → 6-methyl-heptanoyl-ACP + NAD+  (cytosol)
   Genes: SEEN185_RS44795

62. 6-methyl-heptanoyl-ACPmalonyl-[acyl-carrier-protein] C-acyltransferase (decarboxylating) (3OAS6M7), EC 2.3.1.41
   6-methyl-heptanoyl-ACP + H+ + Malonyl-[acyl-carrier protein] → 8-methyl-3-oxo-nonanoyl-ACP + acyl carrier protein + CO2  (cytosol)
   Genes: SEEN185_RS31310 and SEEN185_RS31330

63. 8-methyl-3-oxo-nonanoyl-ACPNADP+ oxidoreductase (3OAR8M9), EC 1.1.1.100
   8-methyl-3-oxo-nonanoyl-ACP + H+ + NADPH ⇌ 8-methyl-3-hydroxy-nonanoyl-ACP + NADP+  (cytosol)
   Genes: SEEN185_RS31320 or SEEN185_RS42360

64. 8-methyl-trans-non-2-enoyl-ACPNAD+ oxidoreductase (A-specific) (EAR8M9x), EC 1.3.1.9
   8-methyl-trans-non-2-enoyl-ACP + H+ + NADH → 8-methyl-nonanoyl-ACP + NAD+  (cytosol)
   Genes: SEEN185_RS44795

65. 8-methyl-nonanoyl-ACPmalonyl-[acyl-carrier-protein] C-acyltransferase (decarboxylating) (3OAS8M9), EC 2.3.1.41
   8-methyl-nonanoyl-ACP + H+ + Malonyl-[acyl-carrier protein] → 10-methyl-3-oxo-undecanoyl-ACP + acyl carrier protein + CO2  (cytosol)
   Genes: SEEN185_RS31310 and SEEN185_RS31330

66. 10-methyl-3-oxo-undecanoyl-ACPNADP+ oxidoreductase (3OAR10M11), EC 1.1.1.100
   10-methyl-3-oxo-undecanoyl-ACP + H+ + NADPH ⇌ 10-methyl-3-hydroxy-undecanoyl-ACP + NADP+  (cytosol)
   Genes: SEEN185_RS31320 or SEEN185_RS42360

67. 3-hydroxyacyl-CoA dehydratase (3-hydroxyisobutyryl-CoA) (ECOAH12), EC 4.2.1.17
   2-Methylprop-2-enoyl-CoA + H2O → (S)-3-Hydroxyisobutyryl-CoA  (cytosol)
   Genes: SEEN185_RS43275 or SEEN185_RS37120

68. 2-Methylprop-2-enoyl-CoA (2-Methylbut-2-enoyl-CoA) (ECOAH9), EC 4.2.1.17
   2-methylcrotonoyl-CoA(4-) + H2O ⇌ (2S,3S)-3-hydroxy-2-methylbutanoyl-CoA(4-)  (cytosol)
   Genes: SEEN185_RS37120 or SEEN185_RS43275

69. 3-hydroxyacyl-CoA dehydrogenase (2-Methylacetoacetyl-CoA) (HACD9), EC 1.1.1.35
   (2S,3S)-3-hydroxy-2-methylbutanoyl-CoA(4-) + NAD+ ⇌ 2-methylacetoacetyl-CoA(4-) + H+ + NADH  (cytosol)
   Genes: (unknown gene and (SEEN185_RS43275 or SEEN185_RS37120)) or (SEEN185_RS43275 or SEEN185_RS37120)

70. Fatty-Acid- Coenzyme A Ligase (Tetradecanoate) (FACOAL140i), EC 6.2.1.3
   ATP + CoA + tetradecanoate (n-C14:0) → AMP + Diphosphate + Tetradecanoyl-CoA (n-C14:0CoA)  (cytosol)
   Genes: SEEN185_RS39135 or WP_001532413.1

71. C160 Fatty Acid Activation (FACOAL160i), EC 6.2.1.3
   ATP + CoA + Hexadecanoate (n-C16:0) → AMP + Palmitoyl-CoA (n-C16:0CoA) + Diphosphate  (cytosol)
   Genes: SEEN185_RS39135 or WP_001532413.1

72. Fatty-Acid- Coenzyme A Ligase (Hexadecenoate) (FACOAL161)
   ATP + CoA + Hexadecenoate (n-C16:1) ⇌ AMP + Hexadecenoyl-CoA (n-C16:1CoA) + Diphosphate  (cytosol)
   Genes: WP_001532413.1 or SEEN185_RS39135

73. C180 Fatty Acid Activation (FACOAL180i), EC 6.2.1.3
   ATP + CoA + octadecanoate (n-C18:0) → AMP + Diphosphate + Stearoyl-CoA (n-C18:0CoA)  (cytosol)
   Genes: SEEN185_RS39135 or WP_001532413.1

74. C181 Fatty Acid Activation (FACOAL181i), EC 6.2.1.3
   ATP + CoA + octadecenoate (n-C18:1) → AMP + Octadecenoyl-CoA (n-C18:1CoA) + Diphosphate  (cytosol)
   Genes: SEEN185_RS39135 or WP_001532413.1

75. fatty-acid--CoA ligase (ANTEISO15) (FACOALAI15), EC 6.2.1.3
   ATP + CoA + Fatty acid (Anteiso-C15:0) ⇌ fa4coa,Anteiso-C15:0 CoA Anteisopentadecanoyl-CoA + AMP + Diphosphate  (cytosol)
   Genes: SEEN185_RS39135 or WP_001532413.1

76. fatty-acid--CoA ligase (ANTEISO17) (FACOALAI17), EC 6.2.1.3
   ATP + CoA + Fatty acid (Anteiso-C17:0) ⇌ fa12coa,Anteiso-C17:0 CoA Anteisoheptadecanoyl-CoA + AMP + Diphosphate  (cytosol)
   Genes: SEEN185_RS39135 or WP_001532413.1

77. fatty-acid--CoA ligase (ISO14) (FACOALI14), EC 6.2.1.3
   ATP + CoA + Fatty acid (Iso-C14:0) ⇌ AMP + fa1coa,Iso-C14:0 CoA Isotetradecanoyl-CoA + Diphosphate  (cytosol)
   Genes: SEEN185_RS39135 or WP_001532413.1

78. fatty-acid--CoA ligase (ISO15) (FACOALI15), EC 6.2.1.3
   ATP + CoA + Fatty acid (Iso-C15:0) ⇌ AMP + fa3coa,Iso-C15:0 CoA Isopentadecanoyl-CoA + Diphosphate  (cytosol)
   Genes: SEEN185_RS39135 or WP_001532413.1

79. fatty-acid--CoA ligase (ISO16) (FACOALI16), EC 6.2.1.3
   ATP + CoA + Fatty acid (iso-C16:0) ⇌ AMP + fa6coa,Iso-C16:0 CoA Isohexadecanoyl-CoA + Diphosphate  (cytosol)
   Genes: WP_001532413.1 or SEEN185_RS39135

80. fatty-acid--CoA ligase (ISO17) (FACOALI17), EC 6.2.1.3
   ATP + CoA + Fatty acid (Iso-C17:0) ⇌ AMP + fa11coa, Iso-C17:0 CoA Isoheptadecanoyl-CoA + Diphosphate  (cytosol)
   Genes: SEEN185_RS39135 or WP_001532413.1

81. 3-hydroxyacyl-CoA dehydrogenase (acetoacetyl-CoA) (HACD1), EC 1.1.1.35
   Acetoacetyl-CoA + H+ + NADH ⇌ (S)-3-hydroxybutanoyl-CoA(4-) + NAD+  (cytosol)
   Genes: (unknown gene and (SEEN185_RS37120 or SEEN185_RS43275)) or (SEEN185_RS37120 or SEEN185_RS43275)

82. 3-hydroxyacyl-CoA dehydratase (3-hydroxybutanoyl-CoA) (ECOAH1), EC 4.2.1.17
   (S)-3-hydroxybutanoyl-CoA(4-) ⇌ crotonoyl-CoA(4-) + H2O  (cytosol)
   Genes: SEEN185_RS43275 or SEEN185_RS37120

83. 3-hydroxyacyl-CoA dehydrogenase (3-oxohexanoyl-CoA) (HACD2), EC 1.1.1.35
   3-Oxohexanoyl-CoA + H+ + NADH ⇌ (S)-3-Hydroxyhexanoyl-CoA + NAD+  (cytosol)
   Genes: ((SEEN185_RS43275 or SEEN185_RS37120) and unknown gene) or (SEEN185_RS43275 or SEEN185_RS37120)

84. 3-hydroxyacyl-CoA dehydrogenase (3-oxooctanoyl-CoA) (HACD3), EC 1.1.1.35
   3-Oxooctanoyl-CoA + H+ + NADH ⇌ (S)-3-Hydroxyoctanoyl-CoA + NAD+  (cytosol)
   Genes: ((SEEN185_RS37120 or SEEN185_RS43275) and unknown gene) or (SEEN185_RS43275 or SEEN185_RS37120)

85. 3-hydroxyacyl-CoA dehydratase (3-hydroxyoctanoyl-CoA) (ECOAH3), EC 4.2.1.17
   (S)-3-Hydroxyoctanoyl-CoA ⇌ H2O + trans-Oct-2-enoyl-CoA  (cytosol)
   Genes: SEEN185_RS43275 or SEEN185_RS37120

86. 3-hydroxyacyl-CoA dehydrogenase (3-oxodecanoyl-CoA) (HACD4), EC 1.1.1.35
   3-Oxodecanoyl-CoA + H+ + NADH ⇌ (S)-3-Hydroxydecanoyl-CoA + NAD+  (cytosol)
   Genes: ((SEEN185_RS37120 or SEEN185_RS43275) and unknown gene) or (SEEN185_RS37120 or SEEN185_RS43275)

87. 3-hydroxyacyl-CoA dehydratase (3-hydroxydecanoyl-CoA) (ECOAH4), EC 4.2.1.17
   (S)-3-Hydroxydecanoyl-CoA ⇌ trans-Dec-2-enoyl-CoA + H2O  (cytosol)
   Genes: SEEN185_RS37120 or SEEN185_RS43275

88. 3-hydroxyacyl-CoA dehydrogenase (3-oxododecanoyl-CoA) (HACD5), EC 1.1.1.35
   3-Oxododecanoyl-CoA + H+ + NADH ⇌ (S)-3-Hydroxydodecanoyl-CoA + NAD+  (cytosol)
   Genes: ((SEEN185_RS43275 or SEEN185_RS37120) and unknown gene) or (SEEN185_RS43275 or SEEN185_RS37120)

89. 3-hydroxyacyl-CoA dehydratase (3-hydroxydodecanoyl-CoA) (ECOAH5), EC 4.2.1.17
   (S)-3-Hydroxydodecanoyl-CoA ⇌ trans-Dodec-2-enoyl-CoA + H2O  (cytosol)
   Genes: SEEN185_RS37120 or SEEN185_RS43275

90. 3-hydroxyacyl-CoA dehydrogenase (3-oxotetradecanoyl-CoA) (HACD6), EC 1.1.1.35
   3-Oxotetradecanoyl-CoA + H+ + NADH ⇌ (S)-3-Hydroxytetradecanoyl-CoA + NAD+  (cytosol)
   Genes: (unknown gene and (SEEN185_RS37120 or SEEN185_RS43275)) or (SEEN185_RS43275 or SEEN185_RS37120)

91. 3-hydroxyacyl-CoA dehydratase (3-hydroxytetradecanoyl-CoA) (ECOAH6), EC 4.2.1.17
   (S)-3-Hydroxytetradecanoyl-CoA ⇌ H2O + trans-Tetradec-2-enoyl-CoA  (cytosol)
   Genes: SEEN185_RS37120 or SEEN185_RS43275

92. 3-hydroxyacyl-CoA dehydrogenase (3-oxohexadecanoyl-CoA) (HACD7), EC 1.1.1.35
   3-oxopalmitoyl-CoA(4-) + H+ + NADH ⇌ (S)-3-Hydroxyhexadecanoyl-CoA + NAD+  (cytosol)
   Genes: ((SEEN185_RS43275 or SEEN185_RS37120) and unknown gene) or (SEEN185_RS43275 or SEEN185_RS37120)

93. 3-hydroxyacyl-CoA dehydratase (3-hydroxyhexadecanoyl-CoA) (ECOAH7), EC 4.2.1.17
   (S)-3-Hydroxyhexadecanoyl-CoA ⇌ H2O + trans-Hexadec-2-enoyl-CoA  (cytosol)
   Genes: SEEN185_RS43275 or SEEN185_RS37120

94. 3-hydroxyadipyl-CoA dehydrogenase (NADH) (HADPCOADH3), EC 1.1.1.35
   (3S)-3-Hydroxyadipyl-CoA + NAD+ → H+ + NADH + 3-Oxoadipyl-CoA  (cytosol)
   Genes: ((SEEN185_RS37120 or SEEN185_RS43275) and unknown gene) or (SEEN185_RS43275 or SEEN185_RS37120)

95. beta-ketoacyl-ACP synthase (KAS14), EC 2.3.1.41
   Acetyl-ACP + H+ + Malonyl-[acyl-carrier protein] → acyl carrier protein + Acetoacetyl-ACP + CO2  (cytosol)
   Genes: (SEEN185_RS31330 and SEEN185_RS31310) or SEEN185_RS43225

96. 3-oxoacyl-[acyl-carrier-protein] reductase (n-C4:0) (3OAR40), EC 1.1.1.100
   Acetoacetyl-ACP + H+ + NADPH ⇌ (3R)-3-Hydroxyacyl-[acyl-carrier protein] + NADP+  (cytosol)
   Genes: SEEN185_RS31320 or SEEN185_RS42360

97. 3-hydroxyacyl-[acyl-carrier-protein] dehydratase (n-C4:0) (3HAD40), EC 4.2.1.59
   (3R)-3-Hydroxyacyl-[acyl-carrier protein] → But-2-enoyl-[acyl-carrier protein] + H2O  (cytosol)

98. enoyl-[acyl-carrier-protein] reductase (NADH) (n-C4:0) (EAR40x), EC 1.3.1.9
   But-2-enoyl-[acyl-carrier protein] + H+ + NADH → Butyryl-ACP (n-C4:0ACP) + NAD+  (cytosol)
   Genes: SEEN185_RS44795

99. 3-oxoacyl-[acyl-carrier-protein] synthase (n-C6:0) (3OAS60), EC 2.3.1.41
   Butyryl-ACP (n-C4:0ACP) + H+ + Malonyl-[acyl-carrier protein] → 3-Oxohexanoyl-[acyl-carrier protein] + acyl carrier protein + CO2  (cytosol)
   Genes: (SEEN185_RS31330 and SEEN185_RS31310) or SEEN185_RS43225

100. 3-oxoacyl-[acyl-carrier-protein] reductase (n-C6:0) (3OAR60), EC 1.1.1.100
   3-Oxohexanoyl-[acyl-carrier protein] + H+ + NADPH ⇌ (R)-3-Hydroxyhexanoyl-[acyl-carrier protein] + NADP+  (cytosol)
   Genes: SEEN185_RS42360 or SEEN185_RS31320

101. 3-hydroxyacyl-[acyl-carrier-protein] dehydratase (n-C6:0) (3HAD60), EC 4.2.1.59
   (R)-3-Hydroxyhexanoyl-[acyl-carrier protein] → H2O + trans-Hex-2-enoyl-[acyl-carrier protein]  (cytosol)

102. enoyl-[acyl-carrier-protein] reductase (NADH) (n-C6:0) (EAR60x), EC 1.3.1.9
   H+ + NADH + trans-Hex-2-enoyl-[acyl-carrier protein] → Hexanoyl-ACP (n-C6:0ACP) + NAD+  (cytosol)
   Genes: SEEN185_RS44795

103. 3-oxoacyl-[acyl-carrier-protein] synthase (n-C8:0) (3OAS80), EC 2.3.1.41
   H+ + Hexanoyl-ACP (n-C6:0ACP) + Malonyl-[acyl-carrier protein] → 3-Oxooctanoyl-[acyl-carrier protein] + acyl carrier protein + CO2  (cytosol)
   Genes: (SEEN185_RS31310 and SEEN185_RS31330) or SEEN185_RS43225

104. 3-oxoacyl-[acyl-carrier-protein] reductase (n-C8:0) (3OAR80), EC 1.1.1.100
   3-Oxooctanoyl-[acyl-carrier protein] + H+ + NADPH ⇌ (R)-3-Hydroxyoctanoyl-[acyl-carrier protein] + NADP+  (cytosol)
   Genes: SEEN185_RS31320 or SEEN185_RS42360

105. 3-hydroxyacyl-[acyl-carrier-protein] dehydratase (n-C8:0) (3HAD80), EC 4.2.1.59
   (R)-3-Hydroxyoctanoyl-[acyl-carrier protein] → H2O + trans-Oct-2-enoyl-[acyl-carrier protein]  (cytosol)

106. enoyl-[acyl-carrier-protein] reductase (NADH) (n-C8:0) (EAR80x), EC 1.3.1.9
   H+ + NADH + trans-Oct-2-enoyl-[acyl-carrier protein] → NAD+ + Octanoyl-ACP (n-C8:0ACP)  (cytosol)
   Genes: SEEN185_RS44795

107. 3-oxoacyl-[acyl-carrier-protein] synthase (n-C10:0) (3OAS100), EC 2.3.1.41
   H+ + Malonyl-[acyl-carrier protein] + Octanoyl-ACP (n-C8:0ACP) → 3-Oxodecanoyl-[acyl-carrier protein] + acyl carrier protein + CO2  (cytosol)
   Genes: (SEEN185_RS31330 and SEEN185_RS31310) or SEEN185_RS43225

108. 3-oxoacyl-[acyl-carrier-protein] reductase (n-C10:0) (3OAR100), EC 1.1.1.100
   3-Oxodecanoyl-[acyl-carrier protein] + H+ + NADPH ⇌ (R)-3-Hydroxydecanoyl-[acyl-carrier protein] + NADP+  (cytosol)
   Genes: SEEN185_RS42360 or SEEN185_RS31320

109. 3-hydroxyacyl-[acyl-carrier-protein] dehydratase (n-C10:0) (3HAD100), EC 4.2.1.59
   (R)-3-Hydroxydecanoyl-[acyl-carrier protein] → H2O + trans-Dec-2-enoyl-[acyl-carrier protein]  (cytosol)

110. enoyl-[acyl-carrier-protein] reductase (NADH) (n-C10:0) (EAR100x), EC 1.3.1.9
   H+ + NADH + trans-Dec-2-enoyl-[acyl-carrier protein] → Decanoyl-ACP (n-C10:0ACP) + NAD+  (cytosol)
   Genes: SEEN185_RS44795

111. 3-oxoacyl-[acyl-carrier-protein] synthase (n-C12:0) (3OAS120), EC 2.3.1.41
   Decanoyl-ACP (n-C10:0ACP) + H+ + Malonyl-[acyl-carrier protein] → 3-Oxododecanoyl-[acyl-carrier protein] + acyl carrier protein + CO2  (cytosol)
   Genes: (SEEN185_RS31330 and SEEN185_RS31310) or SEEN185_RS43225

112. 3-oxoacyl-[acyl-carrier-protein] reductase (n-C12:0) (3OAR120), EC 1.1.1.100
   3-Oxododecanoyl-[acyl-carrier protein] + H+ + NADPH ⇌ (R)-3-Hydroxydodecanoyl-[acyl-carrier protein] + NADP+  (cytosol)
   Genes: SEEN185_RS31320 or SEEN185_RS42360

113. 3-hydroxyacyl-[acyl-carrier-protein] dehydratase (n-C12:0) (3HAD120), EC 4.2.1.59
   (R)-3-Hydroxydodecanoyl-[acyl-carrier protein] → H2O + trans-Dodec-2-enoyl-[acyl-carrier protein]  (cytosol)

114. enoyl-[acyl-carrier-protein] reductase (NADH) (n-C12:0) (EAR120x), EC 1.3.1.9
   H+ + NADH + trans-Dodec-2-enoyl-[acyl-carrier protein] → Dodecanoyl-ACP (n-C12:0ACP) + NAD+  (cytosol)
   Genes: SEEN185_RS44795

115. 3-oxoacyl-[acyl-carrier-protein] synthase (n-C14:0) (3OAS140), EC 2.3.1.41
   Dodecanoyl-ACP (n-C12:0ACP) + H+ + Malonyl-[acyl-carrier protein] → 3-Oxotetradecanoyl-[acyl-carrier protein] + acyl carrier protein + CO2  (cytosol)
   Genes: (SEEN185_RS31310 and SEEN185_RS31330) or SEEN185_RS43225

116. 3-oxoacyl-[acyl-carrier-protein] reductase (n-C14:0) (3OAR140), EC 1.1.1.100
   3-Oxotetradecanoyl-[acyl-carrier protein] + H+ + NADPH ⇌ (R)-3-Hydroxytetradecanoyl-[acyl-carrier protein] + NADP+  (cytosol)
   Genes: SEEN185_RS31320 or SEEN185_RS42360

117. 3-hydroxyacyl-[acyl-carrier-protein] dehydratase (n-C14:0) (3HAD140), EC 4.2.1.59
   (R)-3-Hydroxytetradecanoyl-[acyl-carrier protein] → H2O + trans-Tetradec-2-enoyl-[acyl-carrier protein]  (cytosol)

118. enoyl-[acyl-carrier-protein] reductase (NADH) (n-C14:0) (EAR140x), EC 1.3.1.9
   H+ + NADH + trans-Tetradec-2-enoyl-[acyl-carrier protein] → Myristoyl-ACP (n-C14:0ACP) + NAD+  (cytosol)
   Genes: SEEN185_RS44795

119. 3-oxoacyl-[acyl-carrier-protein] synthase (n-C16:0) (3OAS160), EC 2.3.1.41
   H+ + Malonyl-[acyl-carrier protein] + Myristoyl-ACP (n-C14:0ACP) → 3-Oxohexadecanoyl-[acyl-carrier protein] + acyl carrier protein + CO2  (cytosol)
   Genes: (SEEN185_RS31310 and SEEN185_RS31330) or SEEN185_RS43225

120. 3-oxoacyl-[acyl-carrier-protein] reductase (n-C16:0) (3OAR160), EC 1.1.1.100
   3-Oxohexadecanoyl-[acyl-carrier protein] + H+ + NADPH ⇌ R-3-hydroxypalmitoyl-[acyl-carrier protein] + NADP+  (cytosol)
   Genes: SEEN185_RS42360 or SEEN185_RS31320

121. 3-hydroxyacyl-[acyl-carrier-protein] dehydratase (n-C16:0) (3HAD160), EC 4.2.1.59
   R-3-hydroxypalmitoyl-[acyl-carrier protein] → H2O + trans-Hexadec-2-enoyl-[acyl-carrier protein]  (cytosol)

122. enoyl-[acyl-carrier-protein] reductase (NADH) (n-C16:0) (EAR160x), EC 1.3.1.9
   H+ + NADH + trans-Hexadec-2-enoyl-[acyl-carrier protein] → NAD+ + Palmitoyl-ACP (n-C16:0ACP)  (cytosol)
   Genes: SEEN185_RS44795

123. 3-oxoacyl-[acyl-carrier-protein] synthase (n-C18:0) (3OAS180), EC 2.3.1.41
   H+ + Malonyl-[acyl-carrier protein] + Palmitoyl-ACP (n-C16:0ACP) → 3-Oxooctadecanoyl-[acyl-carrier protein] + acyl carrier protein + CO2  (cytosol)
   Genes: SEEN185_RS31310 and SEEN185_RS31330

124. 3-oxoacyl-[acyl-carrier-protein] reductase (n-C18:0) (3OAR180), EC 1.1.1.100
   3-Oxooctadecanoyl-[acyl-carrier protein] + H+ + NADPH ⇌ (R)-3-Hydroxyoctadecanoyl-[acyl-carrier protein] + NADP+  (cytosol)
   Genes: SEEN185_RS31320 or SEEN185_RS42360

125. 3-hydroxyacyl-[acyl-carrier-protein] dehydratase (n-C18:0) (3HAD180), EC 4.2.1.59
   (R)-3-Hydroxyoctadecanoyl-[acyl-carrier protein] → H2O + trans-octadec-2-enoyl-[acyl-carrier protein]  (cytosol)

126. enoyl-[acyl-carrier-protein] reductase (NADH) (n-C18:0) (EAR180x), EC 1.3.1.9
   H+ + NADH + trans-octadec-2-enoyl-[acyl-carrier protein] → NAD+ + Octadecanoyl-ACP (n-C18:0ACP)  (cytosol)
   Genes: SEEN185_RS44795

127. Palmitoyl Coenzyme A Hydrolase (RE0578C)
   docosanoylcoa + H2O ⇌ CoA + Behenic acid + H+  (cytosol)
   Genes: WP_000425484.1 or SEEN185_RS27235

128. Palmitoyl Coenzyme A Hydrolase (RE0579C), EC 3.1.2.2
   H2O + tetracosanoyl-CoA (n-C24:0CoA) ⇌ CoA + H+ + lignocerate  (cytosol)
   Genes: SEEN185_RS27235 or WP_000425484.1

129. RE3237 (RE3237C)
   H2O + nervonyl coenzyme A ⇌ CoA + H+ + nervonate  (cytosol)
   Genes: SEEN185_RS27235 or WP_000425484.1

130. RE3238 (RE3238C)
   11-cis-eicosenoyl-CoA + H2O ⇌ Eicosenoic acid + CoA + H+  (cytosol)
   Genes: SEEN185_RS27235 or WP_000425484.1

131. RE3239 (RE3239C)
   cis-13-docosenoyl-CoA + H2O ⇌ CoA + docosenoic acid (C22:1) + H+  (cytosol)
   Genes: SEEN185_RS27235 or WP_000425484.1

Genes: SEEN185_RS42360, SEEN185_RS31320, SEEN185_RS31330, SEEN185_RS31310, SEEN185_RS43225, SEEN185_RS44795, SEEN185_RS43275, SEEN185_RS37120, SEEN185_RS39135, WP_001532413.1, WP_000425484.1, SEEN185_RS27235